One subsystem of halo_keggmodel_1 (Halo-GEM), a genome-scale metabolic model of an organism that the file does not name: 3 reactions and 4 genes.

1. dTDPglucose 4,6-hydro-lyase, EC 4.2.1.46
   dTDP-glucose <-> H2O + dTDP-4-oxo-6-deoxy-D-glucose  (system)
   Genes: g0574
   Note: Included by getKEGGModelFromOrganism (using HMMs)

2. rxn04476
   S-Adenosyl-L-methionine + dTDP-3-amino-2,3,6-trideoxy-4-keto-D-glucose <-> S-Adenosyl-L-homocysteine + dTDP-3-amino-2,3,6-trideoxy-C-methyl-D-erythro-hexopyranos-4-ulose  (system)
   Genes: g1349
   Note: Included by getKEGGModelFromOrganism (using HMMs)

3. (S)-4-hydroxymandelate:oxygen 1-oxidoreductase, EC 1.1.3.46
   Oxygen + (S)-4-Hydroxymandelate <-> Hydrogen peroxide + 4-Hydroxyphenylglyoxylate  (system)
   Genes: g2000 or g3828
   Note: Included by getKEGGModelFromOrganism (using HMMs)

Genes: g0574, g1349, g2000, g3828

Subsystem: Biosynthesis of vancomycin group antibiotics